acrylate degradation II in an organism or community that the file does not name
Subsystem of Oscillatoria-nigro-viridis (paromita98/RECONSTRUCTION-OF-GENOME-SCALE-METABOLIC-MODEL), a genome-scale metabolic model of an organism or community that the file does not name. It holds 4 reactions and 1 gene.

reaction | equation | compartment | EC | gene rule | PMID
Propanoate:CoA ligase (AMP-forming) | ATP + CoA + Propionate => PPi + H+ + AMP + Propionyl-CoA | cytosol | 6.2.1.17 | NC_019729_1_1915215_1913272 | -
ATP:propanoate adenylyltransferase | ATP + Propionate => PPi + Propionyladenylate | cytosol | 6.2.1.17 | NC_019729_1_1915215_1913272 | -
Propionyladenylate:CoA propionyltransferase | CoA + Propionyladenylate => H+ + AMP + Propionyl-CoA | cytosol | 6.2.1.17 | NC_019729_1_1915215_1913272 | -
3-Hydroxypropionyl-CoA hydro-lyase | 3-Hydroxypropanoyl-CoA <=> H2O + Acrylyl-CoA | cytosol | 4.2.1.116 | - | -